AGORA2 Staphylococcus epidermidis NIHLM018: Fatty acid oxidation
Organism: Staphylococcus epidermidis NIHLM018
22 reactions and 16 genes.

1. acetyl-CoA C-acyltransferase (butanoyl-CoA) (r), EC 2.3.1.16
   Acetyl-CoA + Butanoyl-CoA ⇌ 3-Oxohexanoyl-CoA + Coenzyme A  (cytosol)
   Genes: (HMPREF9979_RS08475 or HMPREF9979_RS02635) or (HMPREF9979_RS02635 or HMPREF9979_RS08475 or EQW00_RS10910)

2. acetyl-CoA C-acyltransferase (hexanoyl-CoA) (r), EC 2.3.1.16
   Acetyl-CoA + Hexanoyl-CoA (n-C6:0CoA) ⇌ 3-Oxooctanoyl-CoA + Coenzyme A  (cytosol)
   Genes: HMPREF9979_RS02635 or HMPREF9979_RS08475

3. acetyl-CoA C-acyltransferase (octanoyl-CoA) (r), EC 2.3.1.16
   Acetyl-CoA + Octanoyl-CoA (n-C8:0CoA) ⇌ 3-Oxodecanoyl-CoA + Coenzyme A  (cytosol)
   Genes: HMPREF9979_RS02635 or HMPREF9979_RS08475

4. acetyl-CoA C-acyltransferase (decanoyl-CoA) (r), EC 2.3.1.16
   Acetyl-CoA + Decanoyl-CoA (n-C10:0CoA) ⇌ 3-Oxododecanoyl-CoA + Coenzyme A  (cytosol)
   Genes: HMPREF9979_RS08475 or HMPREF9979_RS02635

5. acetyl-CoA C-acyltransferase (dodecanoyl-CoA) (r), EC 2.3.1.16
   Acetyl-CoA + Dodecanoyl-CoA (n-C12:0CoA) ⇌ 3-Oxotetradecanoyl-CoA + Coenzyme A  (cytosol)
   Genes: HMPREF9979_RS08475 or HMPREF9979_RS02635

6. acetyl-CoA C-acyltransferase (tetradecanoyl-CoA) (r), EC 2.3.1.16
   Acetyl-CoA + Tetradecanoyl-CoA (n-C14:0CoA) ⇌ 3-oxopalmitoyl-CoA(4-) + Coenzyme A  (cytosol)
   Genes: HMPREF9979_RS08475 or HMPREF9979_RS02635

7. O-Acylcarnitine acylhydrolase
   Water + O-Acylcarnitine ⇌ R total + L-Carnitine + proton  (cytosol)
   Genes: HMPREF9979_RS04750

8. Acetyl Coenzyme A Carboxylase, EC 6.4.1.2
   Acetyl-CoA + ATP + Bicarbonate → ADP + proton + Malonyl-CoA + hydrogenphosphate  (cytosol)
   Genes: HMPREF9979_RS05670 or HMPREF9979_RS05675

9. Malonyl Coenzyme A-Acp Transacylase, EC 2.3.1.85
   acyl carrier protein + Malonyl-CoA ⇌ Coenzyme A + Malonyl-[acyl-carrier protein]  (cytosol)
   Genes: WP_001830062.1 or HMPREF9979_RS07115

10. Acetyl Coenzyme A Acp Transacylase, EC 2.3.1.38
   acyl carrier protein + Acetyl-CoA ⇌ Acetyl-ACP + Coenzyme A  (cytosol)
   Genes: HMPREF9979_RS00170 and HMPREF9979_RS00165

11. fatty-acid-CoA thioesterase (hexadecanoate), EC 3.1.2.2, 3.1.2.22
   Water + Palmitoyl-CoA (n-C16:0CoA) → Coenzyme A + proton + Hexadecanoate (n-C16:0)  (cytosol)
   Genes: WP_001831194.1

12. fatty-acid-CoA thioesterase (octadecanoate), EC 3.1.2.2
   Water + Stearoyl-CoA (n-C18:0CoA) → Coenzyme A + proton + octadecanoate (n-C18:0)  (cytosol)
   Genes: WP_001831194.1

13. fatty-acid-CoA thioesterase (octadecenoate)
   Water + Octadecenoyl-CoA (n-C18:1CoA) → Coenzyme A + proton + octadecenoate (n-C18:1)  (cytosol)
   Genes: WP_001831194.1

14. (3S)-3-Hydroxyacyl-CoA:NAD+ oxidoreductase
   (S)-3-Hydroxyacyl-CoA + Nicotinamide adenine dinucleotide ⇌ 3-Oxoacyl-CoA + proton + Nicotinamide adenine dinucleotide - reduced  (cytosol)
   Genes: EQW00_RS03020 or HMPREF9979_RS07835 or HMPREF9979_RS05410

15. Palmitoyl Coenzyme A Hydrolase, EC 3.1.2.2
   Water + alpha-Linolenoyl-CoA → Coenzyme A + proton + alpha-linolenate  (cytosol)
   Genes: WP_001831194.1

16. Palmitoyl Coenzyme A Hydrolase, EC 3.1.2.2
   Water + timnodonyl coenzyme A → Coenzyme A + proton + timnodonic acid C20:5, n-3  (cytosol)
   Genes: WP_001831194.1

17. Palmitoyl Coenzyme A Hydrolase, EC 3.1.2.2
   cervonyl coenzyme A + Water → Coenzyme A + cervonic acid, C22:6 n-3 + proton  (cytosol)
   Genes: WP_001831194.1

18. Palmitoyl Coenzyme A Hydrolase, EC 3.1.2.2
   Water + linoleic coenzyme A → Coenzyme A + proton + linoleate  (cytosol)
   Genes: WP_001831194.1

19. Palmitoyl Coenzyme A Hydrolase, EC 3.1.2.2
   Water + gamma-linolenoyl-CoA(4-) → Coenzyme A + proton + gamma-linolenate  (cytosol)
   Genes: WP_001831194.1

20. Palmitoyl Coenzyme A Hydrolase, EC 3.1.2.2
   dihomo-gamma-linolenyl coenzyme A + Water → Coenzyme A + dihomo-gamma-linolenic acid (n-6) + proton  (cytosol)
   Genes: WP_001831194.1

21. Palmitoyl Coenzyme A Hydrolase, EC 3.1.2.2
   arachidonoyl-CoA(4-) + Water → arachidonate + Coenzyme A + proton  (cytosol)
   Genes: WP_001831194.1

22. Palmitoyl-CoA:retinol O-acyltransferase
   O2 + Palmitoyl-CoA (n-C16:0CoA) + All-trans-Retinol → Retinyl Palmitate + Coenzyme A + Water  (cytosol)
   Genes: HMPREF9979_RS10240 or pta

Genes: HMPREF9979_RS08475, HMPREF9979_RS02635, EQW00_RS10910, HMPREF9979_RS04750, HMPREF9979_RS05670, HMPREF9979_RS05675, HMPREF9979_RS00170, HMPREF9979_RS00165, WP_001831194.1, EQW00_RS03020, HMPREF9979_RS07835, HMPREF9979_RS05410, WP_001830062.1, HMPREF9979_RS07115, HMPREF9979_RS10240, pta